H_parainfluenzae (behzadk/ParaGEM): Nucleotide Salvage Pathway
Organism: an organism or community that the file does not name
117 reactions and 47 genes.
The model file names no subsystems; reactions are grouped by the subsystem or pathway that their identifiers have in BiGG, VMH, KEGG or MetaCyc, so a group may be only a fragment of its pathway.

reaction | equation | compartment | EC | gene rule | PMID
2',3'-cyclic-nucleotide phosphodiesterase (UMP) (periplasm) | 2',3'-Cyclic UMP + H2O -> 3'-UMP + H+ | periplasm | 3.1.4.16 | EGC73185_1 | -
3'-nucleotidase (UMP) (periplasm) | 3'-UMP + H2O -> Phosphate + Uridine | periplasm | 3.1.3.6 | EGC73185_1 | -
2',3'-cyclic-nucleotide phosphodiesterase (CMP) (periplasm) | 2',3'-Cyclic CMP + H2O -> 3'-cmp + H+ | periplasm | 3.1.4.16 | EGC73185_1 | -
3'-nucleotidase (CMP) (periplasm) | 3'-cmp + H2O -> Cytidine + Phosphate | periplasm | 3.1.3.6 | EGC73185_1 | -
2',3'-cyclic-nucleotide phosphodiesterase (AMP) (periplasm) | 2',3'-Cyclic AMP + H2O -> 3'-AMP + H+ | periplasm | 3.1.4.16 | EGC73185_1 | -
3'-nucleotidase (AMP) (periplasm) | 3'-AMP + H2O -> Adenosine + Phosphate | periplasm | 3.1.3.6 | EGC73185_1 | -
2',3'-cyclic-nucleotide phosphodiesterase (GMP) (periplasm) | 2',3'-Cyclic GMP + H2O -> 3'-GMP + H+ | periplasm | 3.1.4.16 | EGC73185_1 | -
3'-nucleotidase (GMP) (periplasm) | 3'-GMP + H2O -> Guanosine + Phosphate | periplasm | 3.1.3.6 | EGC73185_1 | -
Adenylate kinase | AMP + ATP <-> 2 ADP | cytosol | 2.7.4.3 | EGC72571_1 | -
Adentylate kinase (GTP) | AMP + GTP <-> ADP + GDP | cytosol | 2.7.4.4 | EGC72571_1 | -
Adenylate cyclase | ATP -> CAMP + Diphosphate | cytosol | 4.6.1.1 | EGC73115_1 | -
3',5'-cyclic-nucleotide phosphodiesterase | CAMP + H2O -> AMP + H+ | cytosol | 3.1.4.53 | EGC71709_1 | -
Ap4A synthetase | 2 ATP + H+ -> P1,P4-Bis(5'-adenosyl) tetraphosphate + Diphosphate | cytosol | 2.7.7 | EGC71956_1 | -
Ap4A hydrolase | P1,P4-Bis(5'-adenosyl) tetraphosphate + H2O -> 2 ADP + 2 H+ | cytosol | 3.6.1.41 | EGC71579_1 | -
ATP amine hydrolysis (spontaneous) | ATP + H+ + H2O -> ITP + Ammonium | cytosol | 3.5.4.18 | none (spontaneous) | -
Adentylate kinase (ITP) | AMP + ITP <-> ADP + IDP | cytosol | - | EGC72571_1 | -
Nucleoside-triphosphatase (ITP) | H2O + ITP -> H+ + IDP + Phosphate | cytosol | 3.6.1.5 | EGC72435_1 | -
Nucleoside triphosphate pyrophosphorylase (itp) | H2O + ITP -> H+ + IMP + Diphosphate | cytosol | 3.6.1.8 | EGC72983_1 | -
5'-nucleotidase (IMP) | H2O + IMP -> Inosine + Phosphate | cytosol | 3.1.3.5 | EGC71770_1 or EGC72890_1 | -
Purine-nucleoside phosphorylase (Inosine) | Inosine + Phosphate <-> Hypoxanthine + Alpha-D-Ribose 1-phosphate | cytosol | 2.4.2.15 | EGC73291_1 | -
Hypoxanthine phosphoribosyltransferase (Hypoxanthine) | Hypoxanthine + 5-Phospho-alpha-D-ribose 1-diphosphate -> IMP + Diphosphate | cytosol | 2.4.2.8 | EGC71722_1 or EGC73171_1 | -
Purine-nucleoside phosphorylase (Deoxyinosine) | Deoxyinosine + Phosphate <-> 2-Deoxy-D-ribose 1-phosphate + Hypoxanthine | cytosol | 2.4.2.4 | EGC73291_1 | -
Deoxyuridine phosphorylase | Deoxyuridine + Phosphate <-> 2-Deoxy-D-ribose 1-phosphate + Uracil | cytosol | 2.4.2.4 | EGC73291_1 | -
Purine-nucleoside phosphorylase (Deoxyadenosine) | Deoxyadenosine + Phosphate <-> 2-Deoxy-D-ribose 1-phosphate + Adenine | cytosol | 2.4.2.1 | EGC73291_1 | -
Purine-nucleoside phosphorylase (Deoxyguanosine) | Deoxyguanosine + Phosphate <-> 2-Deoxy-D-ribose 1-phosphate + Guanine | cytosol | 2.4.2.4 | EGC73291_1 | -
Guanine phosphoribosyltransferase | Guanine + 5-Phospho-alpha-D-ribose 1-diphosphate -> GMP + Diphosphate | cytosol | 2.4.2.8 | EGC71722_1 or EGC73171_1 | -
Guanylate kinase (GMP:ATP) | ATP + GMP <-> ADP + GDP | cytosol | 2.7.4.8 | EGC72696_1 | -
5'-nucleotidase (GMP) | GMP + H2O -> Guanosine + Phosphate | cytosol | 3.1.3.5 | EGC71770_1 or EGC72708_1 or EGC72890_1 | -
Purine-nucleoside phosphorylase (Guanosine) | Guanosine + Phosphate <-> Guanine + Alpha-D-Ribose 1-phosphate | cytosol | 2.4.2.15 | EGC73291_1 | -
Purine-nucleoside phosphorylase (Adenosine) | Adenosine + Phosphate <-> Adenine + Alpha-D-Ribose 1-phosphate | cytosol | 2.4.2.1 | EGC73291_1 | -
Adenine phosphoribosyltransferase | Adenine + 5-Phospho-alpha-D-ribose 1-diphosphate -> AMP + Diphosphate | cytosol | 2.4.2.8 | EGC72375_1 | -
Purine-nucleoside phosphorylase (Xanthosine) | Phosphate + Xanthosine <-> Alpha-D-Ribose 1-phosphate + Xanthine | cytosol | 2.4.2.1 | EGC73291_1 | -
Pyrimidine-nucleoside phosphorylase (uracil) | Phosphate + Uridine <-> Alpha-D-Ribose 1-phosphate + Uracil | cytosol | 2.4.2.3 | EGC73049_1 | -
Uracil phosphoribosyltransferase | 5-Phospho-alpha-D-ribose 1-diphosphate + Uracil -> Diphosphate + UMP | cytosol | 2.4.2.9 | EGC72686_1 or EGC73169_1 | -
5'-nucleotidase (UMP) | H2O + UMP -> Phosphate + Uridine | cytosol | 3.1.3.5 | EGC71770_1 or EGC72708_1 or EGC72890_1 or EGC72970_1 | -
Uridine kinase (GTP:Uridine) | GTP + Uridine -> GDP + H+ + UMP | cytosol | 2.7.1.48 | EGC71835_1 | -
UMP kinase | ATP + UMP <-> ADP + UDP | cytosol | 2.7.4.4 | EGC71498_1 or EGC72081_1 | -
Xanthine phosphoribosyltransferase | 5-Phospho-alpha-D-ribose 1-diphosphate + Xanthine -> Diphosphate + Xanthosine 5'-phosphate | cytosol | 2.4.2.8 | EGC73171_1 | -
5'-nucleotidase (XMP) | H2O + Xanthosine 5'-phosphate -> Phosphate + Xanthosine | cytosol | 3.1.3.5 | EGC71770_1 or EGC72708_1 or EGC72890_1 | -
Cytosine deaminase | Cytosine + H+ + H2O -> Ammonium + Uracil | cytosol | 3.5.4.1 | EGC71463_1 or EGC71958_1 or EGC72600_1 | -
Cytidylate kinase (CMP) | ATP + CMP <-> ADP + CDP | cytosol | 2.7.4.25 | EGC72081_1 | -
Nucleoside-diphosphate kinase (ATP:CDP) | ATP + CDP <-> ADP + CTP | cytosol | 2.7.4.6 | EGC72571_1 or EGC72798_1 | -
Nucleoside-triphosphatase (CTP) | CTP + H2O -> CDP + H+ + Phosphate | cytosol | 3.6.1.5 | EGC72435_1 | -
Ribonucleoside-diphosphate reductase (CDP) | CDP + Reduced thioredoxin -> DCDP + H2O + Oxidized thioredoxin | cytosol | 1.17.4.1 | EGC71804_1 or (EGC71953_1 and EGC71955_1) or (EGC71749_1 and EGC71953_1 and EGC71955_1) or (EGC71804_1 and EGC71953_1 and EGC71955_1) | -
Cytidylate kinase (dCMP) | ATP + DCMP <-> ADP + DCDP | cytosol | 2.7.4.25 | EGC72081_1 | -
Nucleoside-diphosphate kinase (ATP:dCDP) | ATP + DCDP <-> ADP + DCTP | cytosol | 2.7.4.6 | EGC72571_1 or EGC72798_1 | -
DCTP deaminase | DCTP + H+ + H2O -> DUTP + Ammonium | cytosol | 3.5.4.13 | EGC71836_1 | -
DUTP diphosphatase | DUTP + H2O -> DUMP + H+ + Diphosphate | cytosol | 3.6.1.23 | EGC72633_1 | -
5'-nucleotidase (dUMP) | DUMP + H2O -> Deoxyuridine + Phosphate | cytosol | 3.1.3.89 | EGC71770_1 or EGC72471_1 or EGC72708_1 or EGC72890_1 or EGC72970_1 | -
Deoxyuridine kinase (ATP:Deoxyuridine) | ATP + Deoxyuridine -> ADP + DUMP + H+ | cytosol | 2.7.1.21 | EGC73266_1 | -
Thymidylate synthase | DUMP + 5,10-Methylenetetrahydrofolate -> 7,8-Dihydrofolate + DTMP | cytosol | 2.1.1.45 | EGC72599_1 | -
DTMP kinase | ATP + DTMP <-> ADP + DTDP | cytosol | 2.7.4.9 | EGC73166_1 | -
Nucleoside-diphosphate kinase (ATP:dTDP) | ATP + DTDP <-> ADP + DTTP | cytosol | 2.7.4.6 | EGC72571_1 or EGC72798_1 | -
Nucleoside triphosphate pyrophosphorylase (dttp) | DTTP + H2O -> DTMP + H+ + Diphosphate | cytosol | 3.6.1.19 | EGC73241_1 | -
5'-nucleotidase (dTMP) | DTMP + H2O -> Phosphate + Thymidine | cytosol | 3.1.3.89 | EGC71770_1 or EGC72471_1 or EGC72708_1 or EGC72890_1 or EGC72970_1 | -
Thymidine kinase (ATP:thymidine) | ATP + Thymidine -> ADP + DTMP + H+ | cytosol | 2.7.1.21 | EGC73266_1 | -
Uridylate kinase (dUMP) | ATP + DUMP <-> ADP + DUDP | cytosol | 2.7.4.9 | EGC71498_1 | -
Nucleoside-diphosphate kinase (ATP:dUDP) | ATP + DUDP <-> ADP + DUTP | cytosol | 2.7.4.6 | EGC72571_1 or EGC72798_1 | -
Nucleoside triphosphate pyrophosphorylase (dctp) | DCTP + H2O -> DCMP + H+ + Diphosphate | cytosol | 3.6.1.65 | EGC73241_1 | -
5'-nucleotidase (dCMP) | DCMP + H2O -> Deoxycytidine + Phosphate | cytosol | 3.1.3.89 | EGC71770_1 or EGC72471_1 or EGC72708_1 or EGC72890_1 | -
Deoxycytidine deaminase | Deoxycytidine + H+ + H2O -> Deoxyuridine + Ammonium | cytosol | 3.5.4.5 | EGC72220_1 | -
Nucleoside triphosphate pyrophosphorylase (ctp) | CTP + H2O -> CMP + H+ + Diphosphate | cytosol | 3.6.1.8 | EGC73241_1 | -
Ribonucleoside triphosphate reductase  CTP | CTP + Reduced thioredoxin -> DCTP + H2O + Oxidized thioredoxin | cytosol | 1.17.4.2 | EGC71745_1 | -
Ribonucleoside-triphosphate reductase (CTP) (flavodoxin) | CTP + Flavodoxin (reduced) - obsolete -> DCTP + H2O + Flavodoxin (oxidized) - obsolete | cytosol | - | EGC71745_1 and EGC72366_1 | -
Ribonucleoside-triphosphate reductase (CTP) (flavodoxin) | CTP + 2 Flavodoxin reduced + 2 H+ -> DCTP + 2 Flavodoxin semi oxidized + H2O | cytosol | - | EGC71745_1 and EGC72366_1 | -
GTP amine hydrolysis (spontaneous) | GTP + H+ + H2O -> Ammonium + XTP | cytosol | - | none (spontaneous) | -
Nucleoside triphosphate pyrophosphorylase (xtp) | H2O + XTP -> H+ + Diphosphate + Xanthosine 5'-phosphate | cytosol | 3.6.1.66 | EGC72983_1 | -
Malonic semialdehyde reductase | H+ + Malonate semialdehyde + Nicotinamide adenine dinucleotide phosphate - reduced -> 3-Hydroxypropanoate + Nicotinamide adenine dinucleotide phosphate | cytosol | 1.1.1.298 | EGC72291_1 | -
Nucleoside-diphosphate kinase (ATP:GDP) | ATP + GDP <-> ADP + GTP | cytosol | 2.7.4.6 | EGC72571_1 or EGC72798_1 | -
Nucleoside-diphosphate kinase (ATP:UDP) | ATP + UDP <-> ADP + UTP | cytosol | 2.7.4.6 | EGC72571_1 or EGC72798_1 | -
Nucleoside triphosphate pyrophosphorylase (utp) | H2O + UTP -> H+ + Diphosphate + UMP | cytosol | 3.6.1.8 | EGC73241_1 | -
Ribonucleoside triphosphate reductase  UTP | Reduced thioredoxin + UTP -> DUTP + H2O + Oxidized thioredoxin | cytosol | 1.17.4.2 | EGC71745_1 | -
Ribonucleoside-triphosphate reductase (UTP) (flavodoxin) | UTP + Flavodoxin (reduced) - obsolete -> DUTP + H2O + Flavodoxin (oxidized) - obsolete | cytosol | - | EGC71745_1 and EGC72366_1 | -
Ribonucleoside-triphosphate reductase (UTP) (flavodoxin) | 2 Flavodoxin reduced + 2 H+ + UTP -> DUTP + 2 Flavodoxin semi oxidized + H2O | cytosol | - | EGC71745_1 and EGC72366_1 | -
Nicotinate-nucleotide adenylyltransferase | ATP + H+ + Nicotinate D-ribonucleotide <-> Deamino-NAD+ + Diphosphate | cytosol | 2.7.7.18 | - | -
5'-nucleotidase (XMP) | H2O + Xanthosine 5'-phosphate -> Phosphate + Xanthosine | periplasm | 3.1.3.5 | EGC71770_1 or EGC72883_1 | -
5'-nucleotidase (IMP) | H2O + IMP -> Inosine + Phosphate | periplasm | 3.1.3.5 | EGC71770_1 or EGC72883_1 | -
5'-nucleotidase (dIMP) (periplasm) | DIMP + H2O -> Deoxyinosine + Phosphate | periplasm | - | EGC71770_1 or EGC72883_1 | -
5'-nucleotidase (dUMP) | DUMP + H2O -> Deoxyuridine + Phosphate | periplasm | 3.1.3.89 | EGC71770_1 or EGC72883_1 | -
5'-nucleotidase (UMP) | H2O + UMP -> Phosphate + Uridine | periplasm | 3.1.3.5 | EGC71770_1 or EGC72883_1 | -
5'-nucleotidase (dCMP) | DCMP + H2O -> Deoxycytidine + Phosphate | periplasm | 3.1.3.89 | EGC71770_1 or EGC72883_1 | -
5'-nucleotidase (CMP) | CMP + H2O -> Cytidine + Phosphate | cytosol | 3.1.3.91 | EGC71770_1 or EGC72708_1 or EGC72890_1 | -
Cytidine deaminase | Cytidine + H+ + H2O -> Ammonium + Uridine | cytosol | 3.5.4.5 | EGC72220_1 | -
Cytidine kinase (GTP) | Cytidine + GTP -> CMP + GDP + H+ | cytosol | 2.7.1.48 | EGC71835_1 | -
5'-nucleotidase (CMP) | CMP + H2O -> Cytidine + Phosphate | periplasm | 3.1.3.91 | EGC71770_1 or EGC72883_1 | -
5'-nucleotidase (dTMP) | DTMP + H2O -> Phosphate + Thymidine | periplasm | 3.1.3.89 | EGC71770_1 or EGC72883_1 | -
5'-nucleotidase (dAMP) | DAMP + H2O -> Deoxyadenosine + Phosphate | periplasm | 3.1.3.89 | EGC71770_1 or EGC72883_1 | -
5'-nucleotidase (AMP) | AMP + H2O -> Adenosine + Phosphate | cytosol | 3.1.3.5 | EGC71770_1 or EGC72708_1 or EGC72890_1 | -
Adenosine kinase | Adenosine + ATP -> ADP + AMP + H+ | cytosol | 2.7.1.74 | EGC72571_1 | -
5'-nucleotidase (AMP) | AMP + H2O -> Adenosine + Phosphate | periplasm | 3.1.3.5 | EGC71770_1 or EGC72883_1 | -
5'-nucleotidase (dGMP) | DGMP + H2O -> Deoxyguanosine + Phosphate | periplasm | 3.1.3.89 | EGC71770_1 or EGC72883_1 | -
5'-nucleotidase (GMP) | GMP + H2O -> Guanosine + Phosphate | periplasm | 3.1.3.5 | EGC71770_1 or EGC72883_1 | -
Nucleoside-triphosphatase (GTP) | GTP + H2O -> GDP + H+ + Phosphate | cytosol | 3.6.5.6 | EGC72435_1 | -
Nucleoside triphosphate pyrophosphorylase (gtp) | GTP + H2O -> GMP + H+ + Diphosphate | cytosol | 3.6.1.8 | EGC72729_1 or EGC73241_1 | -
Nucleoside triphosphate pyrophosphorylase (atp) | ATP + H2O -> AMP + H+ + Diphosphate | cytosol | 3.6.1.8 | EGC73241_1 | -
Nucleoside triphosphate tripolyhydrolase | GTP + H2O -> Guanosine + Inorganic triphosphate | cytosol | - | EGC72175_1 | -
Ribonucleoside-diphosphate reductase (ADP) | ADP + Reduced thioredoxin -> DADP + H2O + Oxidized thioredoxin | cytosol | 1.17.4.1 | EGC71804_1 or (EGC71953_1 and EGC71955_1) or (EGC71749_1 and EGC71953_1 and EGC71955_1) or (EGC71804_1 and EGC71953_1 and EGC71955_1) | -
Deoxyadenylate kinase | ATP + DAMP <-> ADP + DADP | cytosol | 2.7.4.3 | EGC72004_1 or EGC72571_1 | -
Nucleoside-diphosphate kinase (ATP:dADP) | ATP + DADP <-> ADP + DATP | cytosol | 2.7.4.6 | EGC72571_1 or EGC72798_1 | -
DATP amine hydrolysis (spontaneous) | DATP + H+ + H2O -> DITP + Ammonium | cytosol | - | none (spontaneous) | -
Nucleoside triphosphate pyrophosphorylase (ditp) | DITP + H2O -> DIMP + H+ + Diphosphate | cytosol | 3.6.1.66 | EGC72983_1 | -
5'-nucleotidase (dIMP) | DIMP + H2O -> Deoxyinosine + Phosphate | cytosol | - | EGC72471_1 or EGC72890_1 | -
Nucleoside triphosphate pyrophosphorylase (datp) | DATP + H2O -> DAMP + H+ + Diphosphate | cytosol | 3.6.1.19 | EGC71416_1 or EGC73241_1 | -
5'-nucleotidase (dAMP) | DAMP + H2O -> Deoxyadenosine + Phosphate | cytosol | 3.1.3.89 | EGC71770_1 or EGC72471_1 or EGC72708_1 or EGC72890_1 | -
Ribonucleoside-diphosphate reductase (GDP) | GDP + Reduced thioredoxin -> DGDP + H2O + Oxidized thioredoxin | cytosol | 1.17.4.1 | EGC71804_1 or (EGC71953_1 and EGC71955_1) or (EGC71749_1 and EGC71953_1 and EGC71955_1) or (EGC71804_1 and EGC71953_1 and EGC71955_1) | -
Deoxyguanylate kinase (dGMP:ATP) | ATP + DGMP <-> ADP + DGDP | cytosol | 2.7.4.8 | EGC72696_1 | -
Nucleoside-diphosphate kinase (ATP:dGDP) | ATP + DGDP <-> ADP + DGTP | cytosol | 2.7.4.6 | EGC72571_1 or EGC72798_1 | -
Nucleoside triphosphate pyrophosphorylase (dgtp) | DGTP + H2O -> DGMP + H+ + Diphosphate | cytosol | 3.6.1.19 | EGC72729_1 or EGC73241_1 | -
5'-nucleotidase (dGMP) | DGMP + H2O -> Deoxyguanosine + Phosphate | cytosol | 3.1.3.89 | EGC71770_1 or EGC72471_1 or EGC72708_1 or EGC72890_1 | -
Nucleoside triphosphate tripolyhydrolase | DGTP + H2O -> Deoxyguanosine + Inorganic triphosphate | cytosol | 3.1.5.1 | EGC72175_1 | -
Ribonucleoside-diphosphate reductase (UDP) | Reduced thioredoxin + UDP -> DUDP + H2O + Oxidized thioredoxin | cytosol | 1.17.4.1 | EGC71804_1 or (EGC71953_1 and EGC71955_1) or (EGC71749_1 and EGC71953_1 and EGC71955_1) or (EGC71804_1 and EGC71953_1 and EGC71955_1) | -
Ribonucleoside triphosphate reductase  ATP | ATP + Reduced thioredoxin -> DATP + H2O + Oxidized thioredoxin | cytosol | 1.17.4.2 | EGC71745_1 | -
Ribonucleoside-triphosphate reductase (ATP) (flavodoxin) | ATP + Flavodoxin (reduced) - obsolete -> DATP + H2O + Flavodoxin (oxidized) - obsolete | cytosol | - | EGC71745_1 and EGC72366_1 | -
Ribonucleoside-triphosphate reductase (ATP) (flavodoxin) | ATP + 2 Flavodoxin reduced + 2 H+ -> DATP + 2 Flavodoxin semi oxidized + H2O | cytosol | - | EGC71745_1 and EGC72366_1 | -
Ribonucleoside triphosphate reductase  GTP | GTP + Reduced thioredoxin -> DGTP + H2O + Oxidized thioredoxin | cytosol | 1.17.4.2 | EGC71745_1 | -
Ribonucleoside-triphosphate reductase (GTP) (flavodoxin) | GTP + Flavodoxin (reduced) - obsolete -> DGTP + H2O + Flavodoxin (oxidized) - obsolete | cytosol | - | EGC71745_1 and EGC72366_1 | -
Ribonucleoside-triphosphate reductase (GTP) (flavodoxin) | 2 Flavodoxin reduced + GTP + 2 H+ -> DGTP + 2 Flavodoxin semi oxidized + H2O | cytosol | - | EGC71745_1 and EGC72366_1 | -

Genes: EGC73185_1, EGC72571_1, EGC73115_1, EGC72375_1, EGC71579_1, EGC71956_1, EGC71463_1, EGC71958_1, EGC72600_1, EGC72220_1, EGC71835_1, EGC72081_1, EGC72004_1, EGC71836_1, EGC72696_1, EGC73166_1, EGC73266_1, EGC73291_1, EGC72633_1, EGC71722_1, EGC73171_1, EGC72291_1, EGC72798_1, EGC71770_1, EGC72471_1, EGC72708_1, EGC72890_1, EGC72970_1, EGC72883_1, EGC72435_1, EGC72729_1, EGC73241_1, EGC72983_1, EGC71416_1, EGC72175_1, EGC71709_1, EGC73049_1, EGC71804_1, EGC71953_1, EGC71955_1, EGC71749_1, EGC71745_1, EGC72366_1, EGC72599_1, EGC71498_1, EGC72686_1, EGC73169_1